Heme synthesis in Vibrio fluvialis 560
Subsystem of AGORA2 Vibrio fluvialis 560, a genome-scale metabolic model of Vibrio fluvialis 560, version 2.01. It holds 9 reactions and 10 genes.

- Fe2+ + Protoporphyrin -> 2 H+ + Protoheme in the cytosol. Ferrochelatase, Cytosol, encoded by g.244760.CDS.1243. MetaNetX MNXR70157.
- Farnesyl diphosphate + H2O + Protoheme -> Heme O + Diphosphate in the cytosol. Heme O synthase (EC 2.5.1.-), encoded by g.244760.CDS.1840 or g.244760.CDS.1199. MetaNetX MNXR83103.
- L-Glutamate 1-semialdehyde <-> 5-Amino-4-oxopentanoate in the cytosol. glutamate-1-semialdehyde aminotransferase (EC 5.4.3.8), encoded by g.244760.CDS.3458. MetaNetX MNXR2422.
- 2 5-Amino-4-oxopentanoate -> 2 H2O + H+ + Porphobilinogen in the cytosol. Porphobilinogen Synthase (EC 4.2.1.24), encoded by g.244760.CDS.2660 or g.244760.CDS.3920. Rhea 24067; KEGG R00036; MetaNetX MNXR103095.
- H2O + 4 Porphobilinogen -> Hydroxymethylbilane + 4 Ammonium in the cytosol. Hydroxymethylbilane Synthase (EC 2.5.1.61, 4.3.1.8), encoded by g.244760.CDS.4110. Rhea 13188; KEGG R00084; MetaNetX MNXR100658.
- Hydroxymethylbilane -> H2O + Uroporphyrinogen III in the cytosol. Uroporphyrinogen-Iii Synthase (EC 4.2.1.75), encoded by g.244760.CDS.4340. KEGG R03165; MetaNetX MNXR105139.
- 4 H+ + Uroporphyrinogen III -> 4 CO2 + Coproporphyrinogen III in the cytosol. Uroporphyrinogen Decarboxylase (Uroporphyrinogen Iii) (EC 4.1.1.37), encoded by g.244760.CDS.382. KEGG R03197; MetaNetX MNXR105140.
- Coproporphyrinogen III + 2 H+ + O2 -> 2 CO2 + 2 H2O + Protoporphyrinogen IX in the cytosol. Coproporphyrinogen Oxidase (O2 Required) (EC 1.3.3.3), encoded by g.244760.CDS.1272. Rhea 18260; KEGG R03220; MetaNetX MNXR96880.
- UroporphyrinogenI + 4 H+ -> 4 CO2 + Coproporphyrinogen I in the cytosol. uroporphyrinogen decarboxylase (uroporphyrinogen I) (EC 4.1.1.37), encoded by g.244760.CDS.382. MetaNetX MNXR5289.